One subsystem of Pseudomonas_aeruginosa_H47921_SEED_model (liaochen1988/Source_code_for_Pseudomonas_Metabolomics_Paper), a genome-scale metabolic model of Pseudomonas aeruginosa: 12 reactions and 12 genes.
The model file names no subsystems; reactions are grouped by the subsystem or pathway that their identifiers have in BiGG, VMH, KEGG or MetaCyc, so a group may be only a fragment of its pathway.

- L-3-Aminobutyryl-CoA ⇌ NH3 + H+ + Crotonyl-CoA in the cytosol_0. L-3-Aminobutyryl-CoA ammonia-lyase (EC 4.3.1.14), encoded by fig|287.6621.peg.1788.
- NADH + H+ + Crotonyl-CoA → NAD + Butyryl-CoA in the cytosol_0. Butanoyl-CoA:(acceptor) 2,3-oxidoreductase (EC 1.3.1.44, 1.3.8.1), encoded by fig|287.6621.peg.3043 or fig|287.6621.peg.2813.
- 2-Oxo-6-aminocaproate → H2O + H+ + delta1-Piperideine-2-carboxylate in the cytosol_0. 6-Amino-2-oxohexanoate cyclation, encoded by unknown gene.
- O2 + L-Pipecolate → H2O2 + H+ + delta1-Piperideine-6-L-carboxylate in the cytosol_0. L-Pipecolate:oxygen 1,6-oxidoreductase (EC 1.5.3.7), encoded by fig|287.6621.peg.4578.
- S-Adenosyl-L-methionine + Protein lysine ⇌ S-Adenosyl-homocysteine + H+ + Protein N6-methyl-L-lysine in the cytosol_0. rxn06515 (EC 2.1.1.43, 2.1.1.59, 2.1.1.60), encoded by fig|287.6621.peg.1989.
- S-Adenosyl-L-methionine + Protein N6,N6-dimethyl-L-lysine ⇌ S-Adenosyl-homocysteine + Protein N6,N6,N6-trimethyl-L-lysine in the cytosol_0. S-Adenosyl-L-methionine:cytochrome-c-L-lysine N6-methyltransferase (EC 2.1.1.43, 2.1.1.59, 2.1.1.60), encoded by fig|287.6621.peg.1989.
- S-Adenosyl-L-methionine + Protein N6-methyl-L-lysine ⇌ S-Adenosyl-homocysteine + H+ + Protein N6,N6-dimethyl-L-lysine in the cytosol_0. S-Adenosyl-L-methionine:cytochrome-c-L-lysine N6-methyltransferase (EC 2.1.1.43, 2.1.1.59, 2.1.1.60), encoded by fig|287.6621.peg.1989.
- H2O + 5-Aminopentanamide → NH3 + 5-Aminopentanoate in the cytosol_0. 5-Aminopentanamide amidohydrolase (EC 3.5.1.30), encoded by fig|287.6621.peg.1541 or fig|287.6621.peg.1541.
- H2O + NADP + Lysopine ⇌ NADPH + Pyruvate + L-Lysine + H+ in the cytosol_0. N2 D 1 carboxylethyl L lysine NADP oxidoreductase L lysine forming (EC 1.5.1.16), encoded by fig|287.6621.peg.488.
- L-Lysine + H+ → CO2 + Cadaverine in the cytosol_0. L lysine carboxy lyase cadaverine forming (EC 4.1.1.18), encoded by fig|287.6621.peg.3751.
- L-Lysine ⇌ D-Lysine in the cytosol_0. lysine racemase (EC 5.1.1.5, 5.1.1.9), encoded by fig|287.6621.peg.6041 or fig|287.6621.peg.2140 or fig|287.6621.peg.3842.
- D-Lysine ⇌ 2,5-Diaminohexanoate in the cytosol_0. D-2,6-Diaminohexanoic acid 5,6-aminomutase (EC 5.4.3.4), encoded by fig|287.6621.peg.1096.

Genes: fig|287.6621.peg.3751, fig|287.6621.peg.1788, fig|287.6621.peg.4578, fig|287.6621.peg.3043, fig|287.6621.peg.2813, fig|287.6621.peg.1989, fig|287.6621.peg.1541, fig|287.6621.peg.1096, fig|287.6621.peg.6041, fig|287.6621.peg.2140, fig|287.6621.peg.3842, fig|287.6621.peg.488

Subsystem: Lysine degradation